coculture (iGEM-IISERP/Dry-Lab-2021): genome-scale metabolic model of Escherichia coli str. K-12 substr. MG1655
File coculture.mat in the GitHub repository iGEM-IISERP/Dry-Lab-2021.

The model has 4231 reactions, 3390 metabolites and 2198 genes. Metabolites by compartment: cytosol 2103, periplasm 524, extracellular space 395, thylakoid lumen 350, compartment l 10, compartment x 8.

Subsystems (reactions, genes):
- Reactions with no subsystem: 1101, 683
- Transport, intercellular: 395, 0
- Transport, Inner Membrane: 366, 299
- Exchange: 350, 0
- Transport, Outer Membrane Porin: 275, 8
- Glycerophospholipid Metabolism: 246, 24
- Alternate Carbon Metabolism: 233, 231
- Cofactor and Prosthetic Group Biosynthesis: 220, 184
- Nucleotide Salvage Pathway: 150, 99
- Cell Envelope Biosynthesis: 138, 58
- Inorganic Ion Transport and Metabolism: 118, 86
- Lipopolysaccharide Biosynthesis / Recycling: 72, 59
- Transport, Outer Membrane: 58, 27
- Oxidative Phosphorylation: 52, 103
- Membrane Lipid Metabolism: 43, 17
- Arginine and Proline Metabolism: 39, 41
- Murein Recycling: 38, 40
- Purine and Pyrimidine Biosynthesis: 29, 25
- Unassigned: 26, 36
- Tyrosine, Tryptophan, and Phenylalanine Metabolism: 24, 24
- Glycolysis/Gluconeogenesis: 23, 36
- Threonine and Lysine Metabolism: 20, 26
- Glycine and Serine Metabolism: 19, 21
- Methionine Metabolism: 19, 20
- Nitrogen Metabolism: 17, 19
- Valine, Leucine, and Isoleucine Metabolism: 16, 16
- Murein Biosynthesis: 15, 19
- Citric Acid Cycle: 14, 22
- Cysteine Metabolism: 14, 27
- Pentose Phosphate Pathway: 12, 14
- Pyruvate Metabolism: 10, 37
- Histidine Metabolism: 10, 9
- Alanine and Aspartate Metabolism: 9, 13
- Methylglyoxal Metabolism: 9, 10
- Folate Metabolism: 9, 10
- Anaplerotic Reactions: 8, 10
- Metabolite Repair: 8, 2
- Glutamate Metabolism: 6, 9
- Intracellular demand: 6, 0
- Glyoxylate Metabolism: 5, 4
- Biomass and maintenance functions: 4, 2
- Exchange and demand reactions: 4, 0
- tRNA Charging: 1, 1

Biomass reaction E. coli biomass objective function (iML1515) - core - with 75.37 GAM estimate: 0.000223 10-Formyltetrahydrofolate [cytosol] + 0.000223 Pyridoxal 5'-phosphate [cytosol] + 0.253687 L-Threonine [cytosol] + 0.000223 Thiamine diphosphate [cytosol] + 0.000323 Nickel [cytosol] + 0.000691 Manganese [cytosol] + 0.000223 Siroheme [cytosol] + 0.215792 L-Serine [cytosol] + 0.133508 CTP [cytosol] + 0.295792 L-Arginine [cytosol] + 0.241055 L-Aspartate [cytosol] + 0.001831 Nicotinamide adenine dinucleotide [cytosol] + 0.008675 Magnesium [cytosol] + 0.153686 L-Methionine [cytosol] + 0.013013 Ammonium [cytosol] + 0.000341 Zinc [cytosol] + 0.137896 L-Tyrosine [cytosol] + 0.09158 L-Cysteine [cytosol] + 0.000223 S-Adenosyl-L-methionine [cytosol] + 0.056843 L-Tryptophan [cytosol] + 0.343161 L-Lysine [cytosol] + 75.5522 ATP [cytosol] + 0.000223 5,6,7,8-Tetrahydrofolate [cytosol] + 0.026166 DTTP [cytosol] + 0.063814 Phosphatidylethanolamine (dihexadecanoyl, n-C16:0) [periplasm] + 0.027017 DCTP [cytosol] + 2.5e-05 Co2+ [cytosol] + 0.144104 UTP [cytosol] + 0.195193 Potassium [cytosol] + 0.006715 Fe2+ [cytosol] + 0.026166 DATP [cytosol] + 0.000447 Nicotinamide adenine dinucleotide phosphate [cytosol] + 0.26316 L-Glutamate [cytosol] + 0.290529 L-Isoleucine [cytosol] + 0.26316 L-Glutamine [cytosol] + 0.007808 Iron (Fe3+) [cytosol] + 0.513689 L-Alanine [cytosol] + 0.185265 L-Phenylalanine [cytosol] + 0.000223 5,10-Methylenetetrahydrofolate [cytosol] + 0.000709 Copper [cytosol] + 5.5e-05 Undecaprenyl diphosphate [cytosol] + 0.019456 KDO(2)-lipid IV(A) [extracellular space] + 70.0288 H2O [cytosol] + 0.005205 Calcium [cytosol] + 0.612638 Glycine [cytosol] + 0.005205 Chloride [cytosol] + 0.013894 Two disacharide linked murein units, pentapeptide crosslinked tetrapeptide (A2pm->D-ala) (middle of chain) [periplasm] + 0.075214 Phosphatidylethanolamine (dihexadec-9enoyl, n-C16:1) [periplasm] + 0.094738 L-Histidine [cytosol] + 2.6e-05 [2Fe-2S] iron-sulfur cluster [cytosol] + 0.000223 Riboflavin [cytosol] + 0.004338 Sulfate [cytosol] + 0.215096 GTP [cytosol] + 2e-06 Biotin [cytosol] + 0.000223 Protoheme [cytosol] + 0.000223 2-Octaprenyl-6-hydroxyphenol [cytosol] + 0.423162 L-Valine [cytosol] + 0.221055 L-Proline [cytosol] + 7e-06 Molybdate [cytosol] + 0.00026 [4Fe-4S] iron-sulfur cluster [cytosol] + 0.000576 Coenzyme A [cytosol] + 0.241055 L-Asparagine [cytosol] + 0.450531 L-Leucine [cytosol] + 0.027017 DGTP [cytosol] + 0.000223 Flavin adenine dinucleotide oxidized [cytosol] + 9.8e-05 Succinyl-CoA [cytosol] => 75.3772 H+ [cytosol] + 75.3772 ADP [cytosol] + 75.3732 Phosphate [cytosol] + 0.773903 Diphosphate [cytosol]

Biomass reaction E. coli biomass objective function (iML1515) - WT - with 75.37 GAM estimate: 0.000223 10-Formyltetrahydrofolate [cytosol] + 0.000223 Pyridoxal 5'-phosphate [cytosol] + 0.000605 Two disacharide linked murein units, tripeptide crosslinked tetrapeptide (A2pm->D-ala) (middle of chain) [periplasm] + 0.246506 L-Threonine [cytosol] + 0.00229 Cardiolipin (tetrahexadec-9-enoyl, n-C16:1) [periplasm] + 0.000223 Adenosylcobalamin [cytosol] + 0.000223 Reduced glutathione [cytosol] + 0.000223 Thiamine diphosphate [cytosol] + 0.000307 Nickel [cytosol] + 0.000658 Manganese [cytosol] + 7e-06 Molybdopterin guanine dinucleotide [cytosol] + 0.000223 Siroheme [cytosol] + 0.209684 L-Serine [cytosol] + 0.129799 CTP [cytosol] + 0.000279 Acetyl-CoA [cytosol] + 0.28742 L-Arginine [cytosol] + 0.234232 L-Aspartate [cytosol] + 0.001345 Two linked disacharide tripeptide murein units (uncrosslinked, middle of chain) [periplasm] + 0.000223 5-Methyltetrahydrofolate [cytosol] + 0.001787 Nicotinamide adenine dinucleotide [cytosol] + 0.008253 Magnesium [cytosol] + 0.149336 L-Methionine [cytosol] + 0.012379 Ammonium [cytosol] + 0.000223 Chorismate [cytosol] + 0.000324 Zinc [cytosol] + 0.000223 Ubiquinol-8 [cytosol] + 0.133993 L-Tyrosine [cytosol] + 0.088988 L-Cysteine [cytosol] + 0.000223 S-Adenosyl-L-methionine [cytosol] + 0.055234 L-Tryptophan [cytosol] + 0.333448 L-Lysine [cytosol] + 75.5522 ATP [cytosol] + 0.000223 5,6,7,8-Tetrahydrofolate [cytosol] + 0.024805 DTTP [cytosol] + 0.044164 Phosphatidylethanolamine (dihexadecanoyl, n-C16:0) [periplasm] + 0.010599 Phosphatidylglycerol (dihexadecanoyl, n-C16:0) [periplasm] + 0.154187 Glycogen [cytosol] + 0.025612 DCTP [cytosol] + 0.002944 Cardiolipin (tetrahexadecanoyl, n-C16:0) [periplasm] + 0.00118 Cardiolipin (tetraoctadec-11-enoyl, n-C18:1) [periplasm] + 0.008151 Core oligosaccharide lipid A [extracellular space] + 0.017704 Phosphatidylethanolamine (dioctadec-11-enoyl, n-C18:1) [periplasm] + 2.4e-05 Co2+ [cytosol] + 0.140101 UTP [cytosol] + 0.18569 Potassium [cytosol] + 0.006388 Fe2+ [cytosol] + 0.024805 DATP [cytosol] + 0.000112 Nicotinamide adenine dinucleotide phosphate [cytosol] + 0.255712 L-Glutamate [cytosol] + 0.006744 Spermidine [cytosol] + 0.282306 L-Isoleucine [cytosol] + 0.000223 Heme O [cytosol] + 0.005381 Two linked disacharide tetrapeptide murein units (uncrosslinked, middle of chain) [periplasm] + 0.255712 L-Glutamine [cytosol] + 0.004249 Phosphatidylglycerol (dioctadec-11-enoyl, n-C18:1) [periplasm] + 0.007428 Iron (Fe3+) [cytosol] + 7e-06 Molybdopterin cytosine dinucleotide [cytosol] + 0.499149 L-Alanine [cytosol] + 0.180021 L-Phenylalanine [cytosol] + 0.000223 5,10-Methylenetetrahydrofolate [cytosol] + 0.000223 2-Demethylmenaquinol 8 [cytosol] + 0.000674 Copper [cytosol] + 3e-06 Lipoate (protein bound) [cytosol] + 5.5e-05 Undecaprenyl diphosphate [cytosol] + 70.0288 H2O [cytosol] + 0.004952 Calcium [cytosol] + 0.595297 Glycine [cytosol] + 3.1e-05 Malonyl CoA [cytosol] + 0.005448 Two disacharide linked murein units, tetrapeptide corsslinked tetrapeptide (A2pm->D-ala) (middle of chain) [periplasm] + 0.000223 Menaquinol 8 [cytosol] + 0.004952 Chloride [cytosol] + 0.03435 Phosphatidylethanolamine (dihexadec-9enoyl, n-C16:1) [periplasm] + 0.092056 L-Histidine [cytosol] + 2.5e-05 [2Fe-2S] iron-sulfur cluster [cytosol] + 0.000223 Riboflavin [cytosol] + 0.008244 Phosphatidylglycerol (dihexadec-9-enoyl, n-C16:1) [periplasm] + 0.004126 Sulfate [cytosol] + 0.03327 Putrescine [cytosol] + 0.209121 GTP [cytosol] + 2e-06 Biotin [cytosol] + 0.000223 Protoheme [cytosol] + 0.000335 Nicotinamide adenine dinucleotide phosphate - reduced [cytosol] + 0.411184 L-Valine [cytosol] + 0.214798 L-Proline [cytosol] + 7e-06 Molybdate [cytosol] + 0.000248 [4Fe-4S] iron-sulfur cluster [cytosol] + 4.5e-05 Nicotinamide adenine dinucleotide - reduced [cytosol] + 0.000168 Coenzyme A [cytosol] + 0.234232 L-Asparagine [cytosol] + 0.437778 L-Leucine [cytosol] + 0.000223 Enterochelin [cytosol] + 0.000673 Three disacharide linked murein units (tetrapeptide crosslinked tetrapeptide (A2pm->D-ala) & tetrapeptide corsslinked tetrapeptide (A2pm->D-ala)) (middle of chain) [periplasm] + 0.025612 DGTP [cytosol] + 0.000223 Flavin adenine dinucleotide oxidized [cytosol] + 9.8e-05 Succinyl-CoA [cytosol] => 75.3772 H+ [cytosol] + 75.3772 ADP [cytosol] + 75.3732 Phosphate [cytosol] + 0.749831 Diphosphate [cytosol]